METHIONINE AND CYSTEINE METABOLISM in an organism or community that the file does not name
Subsystem of reduced_model_S18 (LewisLabUCSD/iCHO3K), a genome-scale metabolic model of an organism or community that the file does not name. It holds 16 reactions and 20 genes.

1. 3-sulfino-alanine transaminase (irreversible), mitochondrial, EC 2.6.1.1
   2-oxoglutarate + 3-sulfino-l-alanine → l-glutamate(1-) + 3-sulfinopyruvate  (mitochondrion)
   Genes: Got2

2. 3-sulfinopyruvate hydrolase (spotaneous reaction), mitochondrial, EC 3.13.1
   h2o + 3-sulfinopyruvate → pyruvate + H+ + sulfite  (mitochondrion)

3. 3-Mercaptopyruvate:Cyanide Sulfurtransferase
   sulfite + 3-mercaptopyruvate → pyruvate + thiosulfate  (mitochondrion)
   Genes: Mpst or Tst

4. cysteine transaminase (mitochondrial), EC 2.6.1.1, 2.6.1.3
   2-oxoglutarate + l-cysteine ⇌ l-glutamate(1-) + 3-mercaptopyruvate  (mitochondrion)
   Genes: Got2

5. adenosylhomocysteinase
   h2o + s-adenosyl-l-homocysteine ⇌ l-homocysteine + adenosine  (cytosol)
   Genes: Ahcy or Ahcyl1 or Ahcyl2

6. methionine synthase, EC 2.1.1.13
   l-homocysteine + 5-methyltetrahydrofolate → H+ + l-methionine + 5,6,7,8-tetrahydrofolate  (cytosol)
   Genes: Mtr

7. methionine adenosyltransferase, EC 2.5.1.6
   atp c10h12n5o13p3 + h2o + l-methionine → diphosphate + s-adenosyl-l-methionine + phosphate  (cytosol)
   Genes: Mat1a or (Mat2b and Mat2a)

8. cysteine transaminase, EC 2.6.1.1, 2.6.1.3
   2-oxoglutarate + l-cysteine ⇌ l-glutamate(1-) + mercaptopyruvate  (cytosol)
   Genes: Got1

9. L-Cysteate:2-oxoglutarate aminotransferase, EC 2.6.1.1
   2-oxoglutarate + l-cysteate ⇌ l-glutamate(1-) + 3-sulfopyruvate  (cytosol)
   Genes: Got1

10. L-sulfolactate dehydrogenase (NAD+), EC 1.1.1.310
   NAD+ + (s)-3-sulfonatolactate(2-) ⇌ H+ + NADH + 3-sulfopyruvate  (cytosol)
   Genes: Mdh1 or Mdh1b

11. 3-mercaptopyruvate sulfurtransferase, EC 2.8.1.2
   mercaptopyruvate + hydrogen cyanide → H+ + pyruvate + thiocyanate  (cytosol)
   Genes: Mpst

12. GAUGE-R07364
   o2 + 1,2-dihydroxy-5-(methylthio)pent-1-en-3-one ⇌ formate + 4-methylthio-2-oxobutanoate  (cytosol)
   Genes: LOC100754671 or Adi1

13. NADPH:CoA-glutathione oxidoreductase EC:1.8.1.9, EC 1.8.1.10
   NADP+ + 2 l-cysteine ⇌ H+ + NADPH + l-cystine  (cytosol)
   Genes: Txnrd1 or Txnrd2

14. L-sulfolactate transport (cytosol to extracellular)
   (s)-3-sulfonatolactate(2-) [cytosol] → (s)-3-sulfonatolactate(2-) [extracellular space]

15. sulfite oxidase, EC 1.8.2.1
   h2o [cytosol] + sulfite [cytosol] + 2 ferricytochrome c [mitochondrion] → 2 H+ [cytosol] + 2 ferrocytochrome c [mitochondrion] + sulfate [cytosol]
   Genes: Suox

16. Putrescine:oxygen oxidoreductase (deaminating), EC 1.4.3.10, 1.4.3.22, 1.4.3.6
   putrescine + o2 + h2o → hydrogen peroxide + ammonium + 4-aminobutanal  (extracellular space)
   Genes: LOC100771382 or LOC100763954

Genes: Got2, Ahcy, Ahcyl1, Ahcyl2, Got1, LOC100754671, Adi1, Mpst, Tst, Mat1a, Mat2b, Mat2a, Mtr, Txnrd1, Txnrd2, Mdh1, Mdh1b, Suox, LOC100771382, LOC100763954